E. coli iJR904 (bioasp/meneco-pp): Tyrosine, Tryptophan, and Phenylalanine Metabolism
Organism: an organism or community that the file does not name
9 reactions.
The model file names no subsystems; reactions are grouped by the subsystem or pathway that their identifiers have in BiGG, VMH, KEGG or MetaCyc, so a group may be only a fragment of its pathway.

reaction | equation | compartment | EC | gene rule | PMID
Anthranilate synthase | Chorismate + gln-L -> Pyruvate + H+ + glu-L + Anthranilate | cytosol | 4.1.3.27 | - | -
Acetyl-CoA:anthranilate acetyltransferase | Acetyl-CoA + Anthranilate -> N-Acetylanthranilate + CoA | cytosol | - | - | -
Anthranilate phosphoribosyltransferase | Anthranilate + 5-Phospho-alpha-D-ribose 1-diphosphate -> N-(5-Phospho-D-ribosyl)anthranilate + Diphosphate | cytosol | 2.4.2.18 | - | -
Phosphoribosylanthranilate isomerase (irreversible) | N-(5-Phospho-D-ribosyl)anthranilate -> 1-(2-Carboxyphenylamino)-1-deoxy-D-ribulose 5-phosphate | cytosol | 5.3.1.24 | - | -
Prephenate dehydrogenase | NAD+ + Prephenate -> CO2 + NADH + 3-(4-Hydroxyphenyl)pyruvate | cytosol | 1.3.1.12 | - | -
Prephenate dehydratase | H+ + Prephenate -> CO2 + Phenylpyruvate + H2O | cytosol | 4.2.1.51, 4.2.1.91 | - | -
Tryptophan synthase (indoleglycerol phosphate) | C'-(3-Indolyl)-glycerol 3-phosphate -> Indole + Glyceraldehyde 3-phosphate | cytosol | 4.1.2.8, 4.2.1.20 | - | -
Tryptophan synthase (indole) | Indole + ser-L -> trp-L + H2O | cytosol | 4.2.1.122, 4.2.1.20 | - | -
Phospho-L-tyrosine phosphatase (periplasmic) | H2O + Phosphotyrosine -> tyr-L + Phosphate | periplasm | - | - | -